1290427.3 (emmamglass/Bacterial_Pathogens_GENRE_Database): Valine, leucine and isoleucine degradation
Organism: Rickettsia prowazekii str. NMRC Madrid E
15 reactions and 5 genes.
The model file names no subsystems; reactions are grouped by the subsystem or pathway that their identifiers have in BiGG, VMH, KEGG or MetaCyc, so a group may be only a fragment of its pathway.
The model names genes by KEGG entries, such as rpr:RP618. These are probably homologs, not this organism's own genes.

1. Propionyl-Coa Carboxylase (rxn20619_c), EC 6.4.1.3
   Propionyl-CoA + H2CO3 + ATP → D-methylmalonyl-CoA + ADP + Phosphate + H+  (cytosol)
   Genes: rpr:RP618 or rpr:RP619

2. Valine Transaminase (rxn38055_c), EC 2.6.1.42, 2.6.1.6
   L-Valine + 2-Oxoglutarate ⇌ L-Glutamate + 3-Methyl-2-oxobutanoate  (cytosol)
   Genes: rpn:H374_6430

3. Isoleucine Transaminase (rxn38053_c), EC 2.6.1.42
   2-Oxoglutarate + L-Isoleucine ⇌ L-Glutamate + 3MOP  (cytosol)
   Genes: rpn:H374_6430

4. BRANCHED-CHAINAMINOTRANSFERLEU-RXN (rxn38054_c), EC 2.6.1.42, 2.6.1.6, 2.6.1.67
   2-Oxoglutarate + L-Leucine ⇌ L-Glutamate + 4MOP  (cytosol)
   Genes: rpn:H374_6430

5. 3-methyl-2-oxobutanoate dehydrogenase, 4-Methyl-2-oxopentanoate transforming (rxn35554_c), EC 1.2.4.4
   4MOP + TPP + H+ ⇌ 3-Methyl-1-hydroxybutyl-TPP + CO2  (cytosol)
   Genes: sta:STHERM_c19760

6. rxn07433 (rxn07433_c), EC 1.2.4.4
   Lipoamide + 3-Methyl-1-hydroxybutyl-TPP ⇌ S-(3-Methylbutanoyl)-dihydrolipoamide-E + TPP + H+  (cytosol)
   Genes: sta:STHERM_c19760

7. rxn07435 (rxn07435_c), EC 1.2.4.4
   2-Methyl-1-hydroxybutyl-TPP + Lipoamide ⇌ S-(2-Methylbutanoyl)-dihydrolipoamide-E + TPP + H+  (cytosol)
   Genes: sta:STHERM_c19760

8. 3-methyl-2-oxobutanoate dehydrogenase, 3-Methyl-2-oxopentanoate transforming (rxn35553_c), EC 1.2.4.4
   3MOP + TPP + H+ ⇌ CO2 + 2-Methyl-1-hydroxybutyl-TPP  (cytosol)
   Genes: sta:STHERM_c19760

9. 3-methyl-2-oxobutanoate dehydrogenase, 2-Methyl-1-hydroxypropyl-ThPP transforming (rxn35551_c), EC 1.2.4.4
   2-Methyl-1-hydroxypropyl-TPP + Lipoamide ⇌ TPP + S-(2-Methylpropionyl)-dihydrolipoamide  (cytosol)
   Genes: sta:STHERM_c19760

10. 3-methyl-2-oxobutanoate dehydrogenase (rxn35549_c), EC 1.2.4.4
   TPP + H+ + 3-Methyl-2-oxobutanoate ⇌ CO2 + 2-Methyl-1-hydroxypropyl-TPP  (cytosol)
   Genes: sta:STHERM_c19760

11. (2S,3S)-3-hydroxy-2-methylbutanoyl-CoA:NAD+ oxidoreductase (rxn35545_c), EC 1.1.1.178, 1.1.1.35
   2-methyl-3-hydroxy-butyryl-CoA + NAD ⇌ 2-Methylacetoacetyl-CoA + NADH + H+  (cytosol)
   Genes: rpn:H374_5070

12. (S)-3-Hydroxyisobutyryl-CoA hydro-lyase (rxn02949_c), EC 4.2.1.17
   Methacrylyl-CoA + H2O ⇌ (S)-3-Hydroxyisobutyryl-CoA  (cytosol)
   Genes: rpn:H374_5070

13. 3-Hydroxy-2-methylpropanoate:NAD+ oxidoreductase (rxn35544_c), EC 1.1.1.31, 1.1.1.35
   (2R)-3-hydroxy-2-methylpropanoate + NAD ⇌ (2S)-2-methyl-3-oxopropanoate + NADH + H+  (cytosol)
   Genes: rpn:H374_5070

14. Enoyl-Coa Hydratase, 3-Hydroxyisovaleryl-Coa Forming (rxn35541_c), EC 4.2.1.17
   Dimethylacryloyl-CoA + H2O ⇌ 3-Hydroxyisovaleryl-CoA  (cytosol)
   Genes: rpn:H374_5070

15. Unsaturated Acyl-Coa Hydratase (rxn37861_c), EC 4.2.1.17
   2-methyl-3-hydroxy-butyryl-CoA ⇌ Tiglyl-CoA + H2O  (cytosol)
   Genes: rpn:H374_5070

Genes: rpr:RP618, rpr:RP619, sta:STHERM_c19760, rpn:H374_6430, rpn:H374_5070